Glycolysis / Gluconeogenesis in Ligilactobacillus aviarius
Subsystem of Lactobacillus aviarius strain UMNLAv5 (Tjmoutinho/Lactobacillus), a genome-scale metabolic model of Ligilactobacillus aviarius. It holds 22 reactions and 26 genes.
The model file names no subsystems; reactions are grouped by the subsystem or pathway that their identifiers have in BiGG, VMH, KEGG or MetaCyc, so a group may be only a fragment of its pathway.

- Oxaloacetate + ITP <=> CO2 + Phosphoenolpyruvate + IDP in the cytosol. ITP:oxaloacetate carboxy-lyase (adding ITP; phosphoenolpyruvate-forming) (EC 4.1.1.32), encoded by 1606__SBML_DOT2SBML_DOT__peg_._652.
- ATP + Pyruvate <=> ADP + Phosphoenolpyruvate + H+ in the cytosol. ATP:pyruvate 2-O-phosphotransferase (EC 2.7.1.40), encoded by 1606__SBML_DOT2SBML_DOT__peg_._1232.
- 2-Phospho-D-glycerate <=> H2O + Phosphoenolpyruvate in the cytosol. 2-phospho-D-glycerate hydro-lyase (phosphoenolpyruvate-forming) (EC 4.2.1.11), encoded by 1606__SBML_DOT2SBML_DOT__peg_._125 or 1606__SBML_DOT2SBML_DOT__peg_._188.
- H2O + Salicin-6P => beta-D-Glucose 6-phosphate + Saligenin in the cytosol. Salicin 6-phosphate glucohydrolase (EC 3.2.1.86), encoded by (1606__SBML_DOT2SBML_DOT__peg_._225 or 1606__SBML_DOT2SBML_DOT__peg_._250) or (1606__SBML_DOT2SBML_DOT__peg_._225 or 1606__SBML_DOT2SBML_DOT__peg_._250).
- beta-D-Glucose 6-phosphate <=> D-fructose-6-phosphate in the cytosol. beta-D-Glucose 6-phosphate ketol-isomerase (EC 5.3.1.9), encoded by 1606__SBML_DOT2SBML_DOT__peg_._890.
- ATP + beta-D-Glucose <=> ADP + H+ + beta-D-Glucose 6-phosphate in the cytosol. ATP:beta-D-glucose 6-phosphotransferase (EC 2.7.1.1, 2.7.1.2), encoded by 1606__SBML_DOT2SBML_DOT__peg_._661.
- D-glucose-6-phosphate <=> beta-D-Glucose 6-phosphate in the cytosol. alpha-D-Glucose 6-phosphate ketol-isomerase (EC 5.1.3.15, 5.3.1.9), encoded by 1606__SBML_DOT2SBML_DOT__peg_._890.
- NAD + Phosphate + Glyceraldehyde3-phosphate <=> NADH + H+ + 1,3-Bisphospho-D-glycerate in the cytosol. D-Glyceraldehyde-3-phosphate:NAD+ oxidoreductase(phosphorylating) (EC 1.2.1.12, 1.2.1.59), encoded by 1606__SBML_DOT2SBML_DOT__peg_._1122 or 1606__SBML_DOT2SBML_DOT__peg_._128 or 1606__SBML_DOT2SBML_DOT__peg_._171.
- ATP + 3-Phosphoglycerate <=> ADP + 1,3-Bisphospho-D-glycerate in the cytosol. ATP:3-phospho-D-glycerate 1-phosphotransferase (EC 2.7.2.3), encoded by 1606__SBML_DOT2SBML_DOT__peg_._127.
- H+ + 1,3-Bisphospho-D-glycerate <=> DPG in the cytosol. 3-phospho-D-glycerate 1,2-phosphomutase (EC 5.4.2.1, 5.4.2.4), encoded by 1606__SBML_DOT2SBML_DOT__peg_._899.
- Oxaloacetate + GTP => CO2 + GDP + Phosphoenolpyruvate in the cytosol. GTP:oxaloacetate carboxy-lyase (adding GTP;phosphoenolpyruvate-forming) (EC 4.1.1.32), encoded by 1606__SBML_DOT2SBML_DOT__peg_._652.
- NAD + L-Lactate <=> NADH + Pyruvate + H+ in the cytosol. (S)-Lactate:NAD+ oxidoreductase (EC 1.1.1.27), encoded by 1606__SBML_DOT2SBML_DOT__peg_._22 or 1606__SBML_DOT2SBML_DOT__peg_._22.
- Pyruvate + TPP + H+ => CO2 + 2-Hydroxyethyl-ThPP in the cytosol. pyruvate:thiamin diphosphate acetaldehydetransferase (decarboxylating) (EC 1.2.4.1, 2.2.1.6, 4.1.1.1), encoded by 1606__SBML_DOT2SBML_DOT__peg_._224 or (1606__SBML_DOT2SBML_DOT__peg_._625 and 1606__SBML_DOT2SBML_DOT__peg_._626) or 1606__SBML_DOT2SBML_DOT__peg_._224.
- Lipoamide + 2-Hydroxyethyl-ThPP <=> TPP + S-Acetyldihydrolipoamide in the cytosol. 2-(alpha-Hydroxyethyl)thiamine diphosphate:lipoamide (EC 1.2.4.1), encoded by 1606__SBML_DOT2SBML_DOT__peg_._625 and 1606__SBML_DOT2SBML_DOT__peg_._626.
- TPP + Acetaldehyde <=> 2-Hydroxyethyl-ThPP in the cytosol. rxn00544 (EC 4.1.1.1), encoded by 1606__SBML_DOT2SBML_DOT__peg_._224 or 1606__SBML_DOT2SBML_DOT__peg_._224.
- Acetyl-CoA + Dihydrolipoamide <=> CoA + S-Acetyldihydrolipoamide in the cytosol. acetyl-CoA:enzyme N6-(dihydrolipoyl)lysine S-acetyltransferase (EC 2.3.1.12), encoded by 1606__SBML_DOT2SBML_DOT__peg_._624.
- Glyceraldehyde3-phosphate <=> Glycerone-phosphate in the cytosol. D-glyceraldehyde-3-phosphate aldose-ketose-isomerase (EC 5.3.1.1), encoded by 1606__SBML_DOT2SBML_DOT__peg_._126.
- H2O + Arbutin-6P => Quinol + beta-D-Glucose 6-phosphate in the cytosol. Arbutin 6-phosphate glucohydrolase (EC 3.2.1.86), encoded by (1606__SBML_DOT2SBML_DOT__peg_._225 or 1606__SBML_DOT2SBML_DOT__peg_._250) or (1606__SBML_DOT2SBML_DOT__peg_._225 or 1606__SBML_DOT2SBML_DOT__peg_._250).
- 2-Phospho-D-glycerate <=> 3-Phosphoglycerate in the cytosol. 2-Phospho-D-glycerate 2,3-phosphomutase (EC 5.4.2.1, 5.4.2.11, 5.4.2.12), encoded by 1606__SBML_DOT2SBML_DOT__peg_._148 or 1606__SBML_DOT2SBML_DOT__peg_._726 or 1606__SBML_DOT2SBML_DOT__peg_._972.
- NAD + Ethanol <=> NADH + H+ + Acetaldehyde in the cytosol. Ethanol:NAD+ oxidoreductase (EC 1.1.1.1, 1.1.1.71), encoded by (1606__SBML_DOT2SBML_DOT__peg_._271 or 1606__SBML_DOT2SBML_DOT__peg_._272) or (1606__SBML_DOT2SBML_DOT__peg_._271 or 1606__SBML_DOT2SBML_DOT__peg_._272).
- Glucose-1-phosphate <=> D-glucose-6-phosphate in the cytosol. alpha-D-Glucose 1-phosphate 1,6-phosphomutase (EC 5.4.2.2, 5.4.2.5), encoded by 1606__SBML_DOT2SBML_DOT__peg_._16.
- D-Glucose <=> beta-D-Glucose in the cytosol. D-glucose 1-epimerase (EC 5.1.3.3), encoded by 1606__SBML_DOT2SBML_DOT__peg_._144.

Genes: 1606__SBML_DOT2SBML_DOT__peg_._625, 1606__SBML_DOT2SBML_DOT__peg_._626, 1606__SBML_DOT2SBML_DOT__peg_._652, 1606__SBML_DOT2SBML_DOT__peg_._224, 1606__SBML_DOT2SBML_DOT__peg_._1232, 1606__SBML_DOT2SBML_DOT__peg_._225, 1606__SBML_DOT2SBML_DOT__peg_._250, 1606__SBML_DOT2SBML_DOT__peg_._1122, 1606__SBML_DOT2SBML_DOT__peg_._128, 1606__SBML_DOT2SBML_DOT__peg_._171, 1606__SBML_DOT2SBML_DOT__peg_._890, 1606__SBML_DOT2SBML_DOT__peg_._22, 1606__SBML_DOT2SBML_DOT__peg_._126, 1606__SBML_DOT2SBML_DOT__peg_._624, 1606__SBML_DOT2SBML_DOT__peg_._661, 1606__SBML_DOT2SBML_DOT__peg_._127, 1606__SBML_DOT2SBML_DOT__peg_._148, 1606__SBML_DOT2SBML_DOT__peg_._726, 1606__SBML_DOT2SBML_DOT__peg_._972, 1606__SBML_DOT2SBML_DOT__peg_._271, 1606__SBML_DOT2SBML_DOT__peg_._272, 1606__SBML_DOT2SBML_DOT__peg_._125, 1606__SBML_DOT2SBML_DOT__peg_._188, 1606__SBML_DOT2SBML_DOT__peg_._899, 1606__SBML_DOT2SBML_DOT__peg_._16, 1606__SBML_DOT2SBML_DOT__peg_._144